AGORA 1.03 Ruminococcus flavefaciens ATCC 19208: Fructose and mannose metabolism
Organism: Ruminococcus flavefaciens ATCC 19208
7 reactions and 8 genes.

reaction | equation | compartment | EC | gene rule | PMID
FBA2: D-Fructose 1-Phosphate D-Glyceraldehyde-3-Phosphate-Lyase | D-Fructose 1-phosphate <-> Dihydroxyacetone phosphate + D-Glyceraldehyde | cytosol | 4.1.2.13 | g.210295.CDS.1789 | -
TRIOK: Triokinase | ATP + D-Glyceraldehyde -> ADP + Glyceraldehyde 3-phosphate + H+ | cytosol | 2.7.1.28 | g.210295.CDS.372 | -
FK: Fucokinase | ATP + L-fucose -> ADP + L-Fucose 1-phosphate + H+ | cytosol | 2.7.1.52 | g.210295.CDS.2506 | -
MAN1PT2: Mannose-1-Phosphate Guanylyltransferase (GDP) | GDP + H+ + D-Mannose 1-phosphate -> GDP-alpha-D-mannose(2-) + phosphate | cytosol | 2.7.7.22 | g.210295.CDS.388 or g.210295.CDS.388 | -
PMANM: Phosphomannomutase | D-Mannose 1-phosphate <-> D-Mannose 6-phosphate | cytosol | 5.4.2.8 | g.210295.CDS.2068 | -
MAN6PI: Mannose-6-Phosphate Isomerase | D-Mannose 6-phosphate <-> D-Fructose 6-phosphate | cytosol | 5.3.1.8 | g.210295.CDS.2844 | -
XYLI2: xylose isomerase | D-glucose <-> D-Fructose | cytosol | 5.3.1.5 | g.210295.CDS.172 or g.210295.CDS.2591 | -

Genes: g.210295.CDS.1789, g.210295.CDS.2506, g.210295.CDS.388, g.210295.CDS.2844, g.210295.CDS.2068, g.210295.CDS.372, g.210295.CDS.172, g.210295.CDS.2591